One subsystem of iIS312_20260219_3985 (ranaabarghout/kinGEMs), a genome-scale metabolic model of an organism or community that the file does not name: 4 reactions and 3 genes.
The model file names no subsystems; reactions are grouped by the subsystem or pathway that their identifiers have in BiGG, VMH, KEGG or MetaCyc, so a group may be only a fragment of its pathway.

reaction | equation | compartment | EC | gene rule | PMID
Glutathione peridoxase | 2 Reduced glutathione + Hydrogen peroxide -> Oxidized glutathione + 2 H2O | cytosol | 1.11.1.9 | TCDM_13950 or TCDM_14122 | -
Glutathione peroxidase  mitochondria | 2 Reduced glutathione + Hydrogen peroxide -> Oxidized glutathione + 2 H2O | mitochondria | 1.11.1.9 | TCDM_13950 or TCDM_14122 | -
Glutathione peridoxase | 2 Reduced glutathione + Hydrogen peroxide -> Oxidized glutathione + 2 H2O | peroxisome/glyoxysome | - | TCDM_13950 or TCDM_14122 | -
5-Oxoproline amidohydrolase (ATP-hydrolysing) (ir) | 5-Oxoproline + ATP C10H12N5O13P3 + 2 H2O -> ADP C10H12N5O10P2 + L-Glutamate + H+ + Phosphate | cytosol | 3.5.2.9 | TCDM_02419 | -

Genes: TCDM_13950, TCDM_14122, TCDM_02419

Subsystem: Glutathione metabolism